One subsystem of Lactobacillus reuteri strain 482_46 (Tjmoutinho/Lactobacillus), a genome-scale metabolic model of Limosilactobacillus reuteri: 7 reactions and 5 genes.
The model file names no subsystems; reactions are grouped by the subsystem or pathway that their identifiers have in BiGG, VMH, KEGG or MetaCyc, so a group may be only a fragment of its pathway.

reaction | equation | compartment | EC | gene rule | PMID
rxn04723 | H2O + NAD + 3-Methylsalicylaldehyde <-> NADH + 2 H+ + 3-Methylsalicylate | cytosol | 1.2.1.- | 1598_._175_._peg_._1180 | -
(2-naphthyl)methanol:NAD+ oxidoreductase | NAD + (2-Naphthyl)methanol <-> NADH + H+ + 2-Naphthaldehyde | cytosol | 1.1.1.1 | 1598_._175_._peg_._1732 or 1598_._175_._peg_._2126 or 1598_._175_._peg_._359 or 1598_._175_._peg_._470 | -
rxn04737 | H2O + NAD + 2-Naphthaldehyde <-> NADH + 2 H+ + 2-Naphthoic acid | cytosol | 1.2.1.- | 1598_._175_._peg_._1180 | -
salicylaldehyde:NAD+ oxidoreductase | H2O + NAD + Salicylaldehyde <-> NADH + 2 H+ + SALC | cytosol | 1.2.1.-, 1.2.1.65 | 1598_._175_._peg_._1180 | -
1-hydroxymethylnaphthalene:NAD+ oxidoreductase | NAD + 1-Naphthalenemethanol <-> NADH + H+ + 1-Naphthaldehyde | cytosol | 1.1.1.1 | 1598_._175_._peg_._1732 or 1598_._175_._peg_._2126 or 1598_._175_._peg_._359 or 1598_._175_._peg_._470 | -
rxn04727 | H2O + NAD + 1-Naphthaldehyde <-> NADH + 2 H+ + 1-Naphthoic acid | cytosol | 1.2.1.- | 1598_._175_._peg_._1180 | -
rxn04744 | H2O + NAD + 4-Hydroxymethylsalicylaldehyde <-> NADH + 2 H+ + 4-Hydroxymethylsalicylate | cytosol | 1.2.1.- | 1598_._175_._peg_._1180 | -

Subsystem: Naphthalene degradation